Lactobacillus reuteri strain KLR3006 (Tjmoutinho/Lactobacillus): alpha-Linolenic acid metabolism
Organism: Limosilactobacillus reuteri
3 reactions and 1 gene.
The model file names no subsystems; reactions are grouped by the subsystem or pathway that their identifiers have in BiGG, VMH, KEGG or MetaCyc, so a group may be only a fragment of its pathway.

1. rxn07680, EC 1.1.1.211, 1.1.1.35
   NAD + 3-Hydroxy-OPC8-CoA <-> NADH + H+ + 3-Oxo-OPC8-CoA  (cytosol)
   Genes: 1598_._307_._peg_._1548

2. rxn07688, EC 1.1.1.211, 1.1.1.35
   NAD + 3-Hydroxy-OPC4-CoA <-> NADH + H+ + 3-Oxo-OPC4-CoA  (cytosol)
   Genes: 1598_._307_._peg_._1548

3. rxn07684, EC 1.1.1.211, 1.1.1.35
   NAD + 3-Hydroxy-OPC6-CoA <-> NADH + H+ + 3-Oxo-OPC6-CoA  (cytosol)
   Genes: 1598_._307_._peg_._1548